One subsystem of 473819.7 (emmamglass/ProbioticsAndWomensHealth), a genome-scale metabolic model of Bifidobacterium dentium ATCC 27678: 10 reactions and 8 genes.
The model file names no subsystems; reactions are grouped by the subsystem or pathway that their identifiers have in BiGG, VMH, KEGG or MetaCyc, so a group may be only a fragment of its pathway.
The model names genes by KEGG entries, such as bde:BDP_0895. These are probably homologs, not this organism's own genes.

1. 2-C-methyl-D-erythritol 2,4-cyclodiphosphate synthase, EC 4.6.1.12
   2-C-methyl-D-erythritol2-4-cyclodiphosphate + CMP → 2-phospho-4--cytidine5-diphospho-2-C-methyl-D-erythritol  (cytosol)
   Genes: bde:BDP_0895

2. Cdp-Me Kinase, EC 2.7.1.148
   4--cytidine5-diphospho-2-C-methyl-D-erythritol + ATP ⇌ ADP + H+ + 2-phospho-4--cytidine5-diphospho-2-C-methyl-D-erythritol  (cytosol)
   Genes: bdn:BBDE_2127

3. 1-Deoxy-D-xylulose-5-phosphate isomeroreductase, EC 1.1.1.267
   2-C-methyl-D-erythritol4-phosphate + NADP ⇌ 1-deoxy-D-xylulose5-phosphate + NADPH + H+  (cytosol)
   Genes: bde:BDP_1617

4. (E)-4-hydroxy-3-methylbut-2-en-1-yl-diphosphate:oxidized ferredoxin, EC 1.17.7.1
   2 H+ + 2-C-methyl-D-erythritol2-4-cyclodiphosphate + 2 Reducedferredoxin ⇌ H2O + 1-Hydroxy-2-methyl-2-butenyl 4-diphosphate + 2 Oxidizedferredoxin  (cytosol)
   Genes: bde:BDP_1616

5. (E)-4-hydroxy-3-methylbut-2-en-1-yl diphosphate reductase, EC 1.17.1.2
   1-Hydroxy-2-methyl-2-butenyl 4-diphosphate + NADH + H+ → H2O + NAD + DMAPP  (cytosol)
   Genes: bde:BDP_1517 or mtho:MOTHE_c13140

6. (2E,6E)-farnesyl diphosphate synthetase, EC 2.5.1.1
   DMAPP + Isopentenyldiphosphate → PPi + H+ + Geranyldiphosphate  (cytosol)
   Genes: bde:BDP_1413

7. (2E,6E)-farnesyl diphosphate synthase, EC 2.5.1.10
   Isopentenyldiphosphate + Geranyldiphosphate → Farnesyldiphosphate + PPi + H+  (cytosol)
   Genes: bde:BDP_1413

8. Trans,Trans-Farnesyl-Diphosphate:Isopentenyl-Diphosphate Farnesyltranstransferase, EC 2.5.1.29
   Isopentenyldiphosphate + Farnesyldiphosphate → Geranylgeranyl diphosphate + PPi + H+  (cytosol)
   Genes: bde:BDP_1413

9. (E)-4-hydroxy-3-methylbut-2-en-1-yl diphosphate reductase, EC 1.17.1.2
   NADPH + H+ + 1-Hydroxy-2-methyl-2-butenyl 4-diphosphate → H2O + NADP + Isopentenyldiphosphate  (cytosol)
   Genes: bde:BDP_1517 or mtho:MOTHE_c13140

10. Di-Trans,Poly-Cis-Decaprenyl-Diphosphate:Isopentenyl-Diphosphate, EC 2.5.1.31
   trans,trans,cis-Geranylgeranyl diphosphate + 7 Isopentenyldiphosphate → 7 PPi + 7 H+ + Bactoprenyl diphosphate  (cytosol)
   Genes: bdn:BBDE_1531

Subsystem: Terpenoid backbone biosynthesis